Pathway: Fatty acid metabolism - Acetoanaerobium sticklandii
KEGG pathway cst01212
Organism: Acetoanaerobium sticklandii (Prokaryotes > Bacteria > Clostridia > Acetoanaerobium)
Genes are placed on KEGG's reference pathway by orthology. The organism may not use every step.
Class: Pathway map

Fatty acid biosynthesis, elongation (module M00083, complete in this genome):
1. Acetyl-[acyl-carrier protein] + Malonyl-[acyl-carrier protein] => Acetoacetyl-[acp]. Acetyl-[acyl-carrier protein] + Malonyl-[acyl-carrier protein] <=> Acetoacetyl-[acp] + CO2 + Acyl-carrier protein (R04355, EC 2.3.1.179). Catalysed by 3-oxoacyl-[acyl-carrier-protein] synthase II: fabF (CLOST_0899).
2. Acetoacetyl-[acp] => (3R)-3-Hydroxybutanoyl-[acyl-carrier protein]. (3R)-3-Hydroxybutanoyl-[acyl-carrier protein] + NADP+ <=> Acetoacetyl-[acp] + NADPH + H+ (R04533, EC 1.1.1.100). Catalysed by 3-oxoacyl-[acyl-carrier protein] reductase: fabG (CLOST_0898).
3. (3R)-3-Hydroxybutanoyl-[acyl-carrier protein] => But-2-enoyl-[acyl-carrier protein]. (3R)-3-Hydroxybutanoyl-[acyl-carrier protein] <=> But-2-enoyl-[acyl-carrier protein] + H2O (R04428, EC 4.2.1.59). Catalysed by 3-hydroxyacyl-[acyl-carrier-protein] dehydratase: fabZ (CLOST_0900).
4. But-2-enoyl-[acyl-carrier protein] => Butyryl-[acp]. Butyryl-[acp] + NAD+ <=> But-2-enoyl-[acyl-carrier protein] + NADH + H+ (R04429, EC 1.3.1.9). Catalysed by enoyl-[acyl-carrier protein] reductase II: CLOST_0896.
5. Butyryl-[acp] + Malonyl-[acyl-carrier protein] => 3-Oxohexanoyl-[acp]. Butyryl-[acp] + Malonyl-[acyl-carrier protein] <=> 3-Oxohexanoyl-[acp] + CO2 + Acyl-carrier protein (R04952, EC 2.3.1.179). Catalysed by 3-oxoacyl-[acyl-carrier-protein] synthase II: fabF.
6. 3-Oxohexanoyl-[acp] => (3R)-3-Hydroxyhexanoyl-[acyl-carrier protein]. (3R)-3-Hydroxyhexanoyl-[acyl-carrier protein] + NADP+ <=> 3-Oxohexanoyl-[acp] + NADPH + H+ (R04953, EC 1.1.1.100). Catalysed by 3-oxoacyl-[acyl-carrier protein] reductase: fabG.
7. (3R)-3-Hydroxyhexanoyl-[acyl-carrier protein] => trans-Hex-2-enoyl-[acp]. (3R)-3-Hydroxyhexanoyl-[acyl-carrier protein] <=> trans-Hex-2-enoyl-[acp] + H2O (R04954, EC 4.2.1.59). Catalysed by 3-hydroxyacyl-[acyl-carrier-protein] dehydratase: fabZ.
8. trans-Hex-2-enoyl-[acp] => Hexanoyl-[acp]. Hexanoyl-[acp] + NAD+ <=> trans-Hex-2-enoyl-[acp] + NADH + H+ (R04955, EC 1.3.1.9). Catalysed by enoyl-[acyl-carrier protein] reductase II: CLOST_0896.
9. Hexanoyl-[acp] + Malonyl-[acyl-carrier protein] => 3-Oxooctanoyl-[acp]. Hexanoyl-[acp] + Malonyl-[acyl-carrier protein] <=> 3-Oxooctanoyl-[acp] + CO2 + Acyl-carrier protein (R04957, EC 2.3.1.179). Catalysed by 3-oxoacyl-[acyl-carrier-protein] synthase II: fabF.
10. 3-Oxooctanoyl-[acp] => (3R)-3-Hydroxyoctanoyl-[acyl-carrier protein]. (3R)-3-Hydroxyoctanoyl-[acyl-carrier protein] + NADP+ <=> 3-Oxooctanoyl-[acp] + NADPH + H+ (R04536, EC 1.1.1.100). Catalysed by 3-oxoacyl-[acyl-carrier protein] reductase: fabG.
11. (3R)-3-Hydroxyoctanoyl-[acyl-carrier protein] => trans-Oct-2-enoyl-[acp]. (3R)-3-Hydroxyoctanoyl-[acyl-carrier protein] <=> trans-Oct-2-enoyl-[acp] + H2O (R04537, EC 4.2.1.59). Catalysed by 3-hydroxyacyl-[acyl-carrier-protein] dehydratase: fabZ.
12. trans-Oct-2-enoyl-[acp] => Octanoyl-[acp]. Octanoyl-[acp] + NAD+ <=> trans-Oct-2-enoyl-[acp] + NADH + H+ (R04958, EC 1.3.1.9). Catalysed by enoyl-[acyl-carrier protein] reductase II: CLOST_0896.
13. Octanoyl-[acp] + Malonyl-[acyl-carrier protein] => 3-Oxodecanoyl-[acp]. Octanoyl-[acp] + Malonyl-[acyl-carrier protein] <=> 3-Oxodecanoyl-[acp] + CO2 + Acyl-carrier protein (R04960, EC 2.3.1.179). Catalysed by 3-oxoacyl-[acyl-carrier-protein] synthase II: fabF.
14. 3-Oxodecanoyl-[acp] => (3R)-3-Hydroxydecanoyl-[acyl-carrier protein]. (3R)-3-Hydroxydecanoyl-[acyl-carrier protein] + NADP+ <=> 3-Oxodecanoyl-[acp] + NADPH (R04534, EC 1.1.1.100). Catalysed by 3-oxoacyl-[acyl-carrier protein] reductase: fabG.
15. (3R)-3-Hydroxydecanoyl-[acyl-carrier protein] => trans-Dec-2-enoyl-[acp]. (3R)-3-Hydroxydecanoyl-[acyl-carrier protein] <=> trans-Dec-2-enoyl-[acp] + H2O (R04535, EC 4.2.1.59). Catalysed by 3-hydroxyacyl-[acyl-carrier-protein] dehydratase: fabZ.
16. trans-Dec-2-enoyl-[acp] => Decanoyl-[acp]. Decanoyl-[acp] + NAD+ <=> trans-Dec-2-enoyl-[acp] + NADH + H+ (R04961, EC 1.3.1.9). Catalysed by enoyl-[acyl-carrier protein] reductase II: CLOST_0896.
17. Decanoyl-[acp] + Malonyl-[acyl-carrier protein] => 3-Oxododecanoyl-[acp]. Decanoyl-[acp] + Malonyl-[acyl-carrier protein] <=> 3-Oxododecanoyl-[acp] + CO2 + Acyl-carrier protein (R04963, EC 2.3.1.179). Catalysed by 3-oxoacyl-[acyl-carrier-protein] synthase II: fabF.
18. 3-Oxododecanoyl-[acp] => (3R)-3-Hydroxydodecanoyl-[acyl-carrier protein]. (3R)-3-Hydroxydodecanoyl-[acyl-carrier protein] + NADP+ <=> 3-Oxododecanoyl-[acp] + NADPH + H+ (R04964, EC 1.1.1.100). Catalysed by 3-oxoacyl-[acyl-carrier protein] reductase: fabG.
19. (3R)-3-Hydroxydodecanoyl-[acyl-carrier protein] => trans-Dodec-2-enoyl-[acp]. (3R)-3-Hydroxydodecanoyl-[acyl-carrier protein] <=> trans-Dodec-2-enoyl-[acp] + H2O (R04965, EC 4.2.1.59). Catalysed by 3-hydroxyacyl-[acyl-carrier-protein] dehydratase: fabZ.
20. trans-Dodec-2-enoyl-[acp] => Dodecanoyl-[acyl-carrier protein]. Dodecanoyl-[acyl-carrier protein] + NAD+ <=> trans-Dodec-2-enoyl-[acp] + NADH + H+ (R04724, EC 1.3.1.9). Catalysed by enoyl-[acyl-carrier protein] reductase II: CLOST_0896.
21. Dodecanoyl-[acyl-carrier protein] + Malonyl-[acyl-carrier protein] => 3-Oxotetradecanoyl-[acp]. Dodecanoyl-[acyl-carrier protein] + Malonyl-[acyl-carrier protein] <=> 3-Oxotetradecanoyl-[acp] + CO2 + Acyl-carrier protein (R04726, EC 2.3.1.179). Catalysed by 3-oxoacyl-[acyl-carrier-protein] synthase II: fabF.
22. 3-Oxotetradecanoyl-[acp] => (3R)-3-Hydroxytetradecanoyl-[acyl-carrier protein]. (3R)-3-Hydroxytetradecanoyl-[acyl-carrier protein] + NADP+ <=> 3-Oxotetradecanoyl-[acp] + NADPH + H+ (R04566, EC 1.1.1.100). Catalysed by 3-oxoacyl-[acyl-carrier protein] reductase: fabG.
23. (3R)-3-Hydroxytetradecanoyl-[acyl-carrier protein] => trans-Tetradec-2-enoyl-[acp]. (3R)-3-Hydroxytetradecanoyl-[acyl-carrier protein] <=> trans-Tetradec-2-enoyl-[acp] + H2O (R04568, EC 4.2.1.59). Catalysed by 3-hydroxyacyl-[acyl-carrier-protein] dehydratase: fabZ.
24. trans-Tetradec-2-enoyl-[acp] => Tetradecanoyl-[acp]. Tetradecanoyl-[acp] + NAD+ <=> trans-Tetradec-2-enoyl-[acp] + NADH + H+ (R04966, EC 1.3.1.9). Catalysed by enoyl-[acyl-carrier protein] reductase II: CLOST_0896.
25. Tetradecanoyl-[acp] + Malonyl-[acyl-carrier protein] => 3-Oxohexadecanoyl-[acp]. Tetradecanoyl-[acp] + Malonyl-[acyl-carrier protein] <=> 3-Oxohexadecanoyl-[acp] + CO2 + Acyl-carrier protein (R04968, EC 2.3.1.179). Catalysed by 3-oxoacyl-[acyl-carrier-protein] synthase II: fabF.
26. 3-Oxohexadecanoyl-[acp] => (3R)-3-Hydroxypalmitoyl-[acyl-carrier protein]. (3R)-3-Hydroxypalmitoyl-[acyl-carrier protein] + NADP+ <=> 3-Oxohexadecanoyl-[acp] + NADPH + H+ (R04543, EC 1.1.1.100). Catalysed by 3-oxoacyl-[acyl-carrier protein] reductase: fabG.
27. (3R)-3-Hydroxypalmitoyl-[acyl-carrier protein] => trans-Hexadec-2-enoyl-[acp]. (3R)-3-Hydroxypalmitoyl-[acyl-carrier protein] <=> trans-Hexadec-2-enoyl-[acp] + H2O (R04544, EC 4.2.1.59). Catalysed by 3-hydroxyacyl-[acyl-carrier-protein] dehydratase: fabZ.
28. trans-Hexadec-2-enoyl-[acp] => Hexadecanoyl-[acp]. Hexadecanoyl-[acp] + NAD+ <=> trans-Hexadec-2-enoyl-[acp] + NADH + H+ (R04969, EC 1.3.1.9). Catalysed by enoyl-[acyl-carrier protein] reductase II: CLOST_0896.

Fatty acid biosynthesis, initiation (module M00082, complete in this genome):
1. Acetyl-CoA => Malonyl-CoA. ATP + Acetyl-CoA + HCO3- <=> ADP + Orthophosphate + Malonyl-CoA (R00742, EC 6.4.1.2). Catalysed by acetyl-CoA carboxylase, biotin carboxylase subunit: accC (CLOST_0890); acetyl-CoA carboxylase carboxyl transferase subunit alpha: accA (CLOST_0892); acetyl-CoA carboxylase carboxyl transferase subunit beta: accD (CLOST_0891); acetyl-CoA carboxylase biotin carboxyl carrier protein: accB (CLOST_0889).
2. Malonyl-CoA => Malonyl-[acyl-carrier protein]. Malonyl-CoA + Acyl-carrier protein <=> CoA + Malonyl-[acyl-carrier protein] (R01626, EC 2.3.1.39). Catalysed by [acyl-carrier-protein] S-malonyltransferase: fabD (CLOST_0897).
3. From the substrate of step 1: Acetyl-CoA => Acetyl-[acyl-carrier protein]. Reaction R01624. No gene is listed for this step.
4. Acetyl-[acyl-carrier protein] + Malonyl-[acyl-carrier protein] => Acetoacetyl-[acp]. Reaction R04355 (fabF), as in step 1 of module M00083.
* Alternative to steps 3-4: Acetyl-CoA + Malonyl-[acyl-carrier protein] => Acetoacetyl-[acp]. Acetyl-CoA + Malonyl-[acyl-carrier protein] <=> Acetoacetyl-[acp] + CoA + CO2 (R10707, EC 2.3.1.180). Catalysed by 3-oxoacyl-[acyl-carrier-protein] synthase III: fabH (CLOST_0894).

Further reactions:
* Hexanoyl-CoA => trans-Hex-2-enoyl-CoA. Hexanoyl-CoA + FAD <=> trans-Hex-2-enoyl-CoA + FADH2 (R04751, EC 1.3.8.1). Catalysed by butyryl-CoA dehydrogenase: CLOST_1135.
* 3-Oxohexanoyl-CoA <=> Butanoyl-CoA + Acetyl-CoA. Acetyl-CoA + Butanoyl-CoA <=> CoA + 3-Oxohexanoyl-CoA (R01177, EC 2.3.1.9). Catalysed by acetyl-CoA C-acetyltransferase: atoB (CLOST_1134).
* Butanoyl-CoA <=> Crotonoyl-CoA. Butanoyl-CoA + FAD <=> FADH2 + Crotonoyl-CoA (R01175, EC 1.3.8.1). Catalysed by butyryl-CoA dehydrogenase: CLOST_1135.
* Acetoacetyl-CoA <=> Acetyl-CoA. 2 Acetyl-CoA <=> CoA + Acetoacetyl-CoA (R00238, EC 2.3.1.9). Catalysed by acetyl-CoA C-acetyltransferase: atoB.
* Hexadecanoyl-[acp] => 3-Oxostearoyl-[acp]. Hexadecanoyl-[acp] + Malonyl-[acyl-carrier protein] <=> 3-Oxostearoyl-[acp] + Acyl-carrier protein + CO2 (R07762, EC 2.3.1.179). Catalysed by 3-oxoacyl-[acyl-carrier-protein] synthase II: fabF.
* 3-Oxostearoyl-[acp] => (3R)-3-Hydroxyoctadecanoyl-[acyl-carrier protein]. 3-Oxostearoyl-[acp] + NADPH + H+ <=> (3R)-3-Hydroxyoctadecanoyl-[acyl-carrier protein] + NADP+ (R07763, EC 1.1.1.100). Catalysed by 3-oxoacyl-[acyl-carrier protein] reductase: fabG.
* (3R)-3-Hydroxyoctadecanoyl-[acyl-carrier protein] => (2E)-Octadecenoyl-[acp]. (3R)-3-Hydroxyoctadecanoyl-[acyl-carrier protein] <=> (2E)-Octadecenoyl-[acp] + H2O (R07764, EC 2.3.1.-, 4.2.1.-). Catalysed by 3-hydroxyacyl-[acyl-carrier-protein] dehydratase: fabZ.
* (2E)-Octadecenoyl-[acp] => Octadecanoyl-[acyl-carrier protein]. (2E)-Octadecenoyl-[acp] + NADH + H+ <=> Octadecanoyl-[acyl-carrier protein] + NAD+ (R07765, EC 1.3.1.9). Catalysed by enoyl-[acyl-carrier protein] reductase II: CLOST_0896.

Modules complete in this genome:
* Fatty acid biosynthesis, initiation (M00082)
* Fatty acid biosynthesis, elongation (M00083)
